One subsystem of SRR9222046.asm1 (Gibbons-Lab/2021_microbiome_course_data), a genome-scale metabolic model of an organism or community that the file does not name: 5 reactions and 8 genes.
The model file names no subsystems; reactions are grouped by the subsystem or pathway that their identifiers have in BiGG, VMH, KEGG or MetaCyc, so a group may be only a fragment of its pathway.

1. Alanine racemase, EC 5.1.1.1
   L-Alanine <-> D-Alanine  (cytosol)
   Genes: k141_27_65 or k141_49_397

2. L-alanine transaminase, EC 2.6.1.2
   2-Oxoglutarate + L-Alanine <-> L-Glutamate + Pyruvate  (cytosol)
   Genes: k141_18_28 or k141_19_35 or k141_41_5 or k141_49_94

3. Aspartate transaminase, EC 2.6.1.1
   2-Oxoglutarate + L-Aspartate <-> L-Glutamate + Oxaloacetate  (cytosol)
   Genes: k141_18_28 or k141_19_35 or k141_41_5

4. L-asparaginase, EC 3.5.1.1, 3.5.1.38, 3.5.5.4
   L-Asparagine + H2O -> L-Aspartate + Ammonium  (cytosol)
   Genes: k141_27_75

5. Asparagine synthetase, EC 6.3.1.1, 6.3.5.4
   L-Aspartate + ATP + Ammonium -> AMP + L-Asparagine + H+ + Diphosphate  (cytosol)
   Genes: k141_27_75 or k141_49_6

Genes: k141_27_65, k141_49_397, k141_18_28, k141_19_35, k141_41_5, k141_49_94, k141_27_75, k141_49_6

Subsystem: Alanine and Aspartate Metabolism